One subsystem of TRUNC_100 (petemeng/metagenomics-best-practices), a genome-scale metabolic model of an organism or community that the file does not name: 19 reactions and 5 genes.

1. diphosphate:D-fructose-6-phosphate 1-phosphotransferase, EC 2.7.1.90
   PPi + D-fructose-6-phosphate -> H+ + Phosphate + D-fructose-1,6-bisphosphate  (cytosol)
   Genes: TRUNC_100__k141_52732_3

2. D-fructose-1,6-bisphosphate D-glyceraldehyde-3-phosphate-lyase (glycerone-phosphate-forming), EC 4.1.2.13
   D-fructose-1,6-bisphosphate <-> Glycerone-phosphate + Glyceraldehyde3-phosphate  (cytosol)
   Genes: TRUNC_100__k141_55353_16

3. Sedoheptulose 1,7-bisphosphate D-glyceraldehyde-3-phosphate-lyase, EC 4.1.2.13
   Sedoheptulose 1,7-bisphosphate <-> Glycerone-phosphate + D-Erythrose4-phosphate  (cytosol)
   Genes: TRUNC_100__k141_55353_16

4. D-Fructose 1-phosphate D-glyceraldehyde-3-phosphate-lyase, EC 4.1.2.13
   D-fructose-1-phosphate <-> Glycerone-phosphate + D-Glyceraldehyde  (cytosol)
   Genes: TRUNC_100__k141_55353_16

5. beta-D-fructose-1,6-bisphosphate D-glyceraldehyde-3-phosphate-lyase (glycerone-phosphate-forming), EC 4.1.2.13
   1,6-di-O-phosphonato-beta-D-fructofuranose <-> Glycerone-phosphate + Glyceraldehyde3-phosphate  (cytosol)
   Genes: TRUNC_100__k141_55353_16

6. D-Fructose 6-phosphate:D-glyceraldehyde-3-phosphate glycolaldehyde transferase, EC 2.2.1.1
   D-fructose-6-phosphate + Glyceraldehyde3-phosphate <-> D-Xylulose5-phosphate + D-Erythrose4-phosphate  (cytosol)
   Genes: TRUNC_100__k141_55353_12

7. D-Ribulose-5-phosphate 3-epimerase, EC 5.1.3.1
   D-Ribulose5-phosphate <-> D-Xylulose5-phosphate  (cytosol)
   Genes: TRUNC_100__k141_13204_7

8. Sedoheptulose-7-phosphate:D-glyceraldehyde-3-phosphate glycolaldehyde transferase, EC 2.2.1.1
   Glyceraldehyde3-phosphate + Sedoheptulose7-phosphate <-> ribose-5-phosphate + D-Xylulose5-phosphate  (cytosol)
   Genes: TRUNC_100__k141_55353_12

9. D-ribose-5-phosphate aldose-ketose-isomerase, EC 5.3.1.6
   ribose-5-phosphate <-> D-Ribulose5-phosphate  (cytosol)
   Genes: TRUNC_100__k141_33607_17

10. D-ribose-5-phosphate aldose-ketose-isomerase, EC 5.3.1.6
   alpha-D-Ribose 5-phosphate <-> D-Ribulose5-phosphate  (cytosol)
   Genes: TRUNC_100__k141_33607_17

11. sedoheptulose-7-phosphate:D-glyceraldehyde-3-phosphate glycolaldehydetransferase, EC 2.2.1.1
   ribose-5-phosphate + Aminofructose 6-phosphate <-> Sedoheptulose7-phosphate + Iminoerythrose 4-phosphate  (cytosol)
   Genes: TRUNC_100__k141_55353_12

12. D-Sedoheptulose-7-phosphate:thiamin diphosphate glycolaldehydetransferase, EC 2.2.1.1
   TPP + Sedoheptulose7-phosphate <-> ribose-5-phosphate + 2-(1,2-Dihydroxyethyl)-TPP  (cytosol)
   Genes: TRUNC_100__k141_55353_12

13. D-xylulose-5-phosphate:thiamin diphosphate glycolaldehydetransferase, EC 2.2.1.1
   TPP + D-Xylulose5-phosphate <-> Glyceraldehyde3-phosphate + 2-(1,2-Dihydroxyethyl)-TPP  (cytosol)
   Genes: TRUNC_100__k141_55353_12

14. Sedoheptulose-7-phosphate:D-glyceraldehyde-3-phosphate glycolaldehyde transferase, EC 2.2.1.1
   Glyceraldehyde3-phosphate + Sedoheptulose7-phosphate <-> D-Xylulose5-phosphate + alpha-D-Ribose 5-phosphate  (cytosol)
   Genes: TRUNC_100__k141_55353_12

15. beta-D-Fructose 6-phosphate:D-glyceraldehyde-3-phosphate glycolaldehyde transferase, EC 2.2.1.1
   Glyceraldehyde3-phosphate + 6-O-phosphonato-beta-D-fructofuranose <-> D-Xylulose5-phosphate + D-Erythrose4-phosphate  (cytosol)
   Genes: TRUNC_100__k141_55353_12

16. sedoheptulose-7-phosphate:D-glyceraldehyde-3-phosphate glycolaldehydetransferase, EC 2.2.1.1
   Aminofructose 6-phosphate + alpha-D-Ribose 5-phosphate <-> Sedoheptulose7-phosphate + Iminoerythrose 4-phosphate  (cytosol)
   Genes: TRUNC_100__k141_55353_12

17. D-Sedoheptulose-7-phosphate:thiamin diphosphate glycolaldehydetransferase, EC 2.2.1.1
   TPP + Sedoheptulose7-phosphate <-> 2-(1,2-Dihydroxyethyl)-TPP + alpha-D-Ribose 5-phosphate  (cytosol)
   Genes: TRUNC_100__k141_55353_12

18. diphosphate:beta-D-fructose-6-phosphate 1-phosphotransferase, EC 2.7.1.90
   PPi + 6-O-phosphonato-beta-D-fructofuranose -> H+ + Phosphate + 1,6-di-O-phosphonato-beta-D-fructofuranose  (cytosol)
   Genes: TRUNC_100__k141_52732_3

19. Ribulose Phosphate 3 Epimerase, EC 5.1.3.1
   L-ribulose-5-phosphate <-> L-Xylulose 5-phosphate  (cytosol)
   Genes: TRUNC_100__k141_13204_7

Subsystem: pentose phosphate pathway (non-oxidative branch) II